# Metabolic pathways - Alteromonas sp. Mac1 (part 2 of 8)
KEGG pathway ale01100
Organism: Alteromonas sp. Mac1 (Prokaryotes > Bacteria > other Gammaproteobacteria > Alteromonas)
Genes are placed on KEGG's reference pathway by orthology. The organism may not use every step.

De novo purine biosynthesis, PRPP + glutamine => IMP (module M00048, complete in this genome)
1) 5-Phospho-alpha-D-ribose 1-diphosphate + L-Glutamine <=> 5-Phosphoribosylamine. 5-Phosphoribosylamine + Diphosphate + L-Glutamate <=> L-Glutamine + 5-Phospho-alpha-D-ribose 1-diphosphate + H2O (R01072, EC 2.4.2.14). Catalysed by amidophosphoribosyltransferase: AV939_12385.
2) 5-Phosphoribosylamine <=> 5'-Phosphoribosylglycinamide. ATP + 5-Phosphoribosylamine + Glycine <=> ADP + Orthophosphate + 5'-Phosphoribosylglycinamide (R04144, EC 6.3.4.13). Catalysed by phosphoribosylamine---glycine ligase: AV939_19220.
3) 5'-Phosphoribosylglycinamide <=> 5'-Phosphoribosyl-N-formylglycinamide. 10-Formyltetrahydrofolate + 5'-Phosphoribosylglycinamide <=> Tetrahydrofolate + 5'-Phosphoribosyl-N-formylglycinamide (R04325, EC 2.1.2.2). Catalysed by phosphoribosylglycinamide formyltransferase 1: purN (AV939_06050).
4) 5'-Phosphoribosyl-N-formylglycinamide <=> 2-(Formamido)-N1-(5'-phosphoribosyl)acetamidine. ATP + 5'-Phosphoribosyl-N-formylglycinamide + L-Glutamine + H2O <=> ADP + Orthophosphate + 2-(Formamido)-N1-(5'-phosphoribosyl)acetamidine + L-Glutamate (R04463, EC 6.3.5.3). Catalysed by phosphoribosylformylglycinamidine synthase: AV939_05150.
5) 2-(Formamido)-N1-(5'-phosphoribosyl)acetamidine <=> Aminoimidazole ribotide. ATP + 2-(Formamido)-N1-(5'-phosphoribosyl)acetamidine <=> ADP + Orthophosphate + Aminoimidazole ribotide (R04208, EC 6.3.3.1). Catalysed by phosphoribosylformylglycinamidine cyclo-ligase: AV939_06045.
6) Aminoimidazole ribotide <=> 5-Carboxyamino-1-(5-phospho-D-ribosyl)imidazole. ATP + Aminoimidazole ribotide + HCO3- <=> ADP + Orthophosphate + 5-Carboxyamino-1-(5-phospho-D-ribosyl)imidazole (R07404, EC 6.3.4.18). Catalysed by 5-(carboxyamino)imidazole ribonucleotide synthase: AV939_02435.
7) 5-Carboxyamino-1-(5-phospho-D-ribosyl)imidazole <=> 1-(5-Phospho-D-ribosyl)-5-amino-4-imidazolecarboxylate (R07405, EC 5.4.99.18). Catalysed by 5-(carboxyamino)imidazole ribonucleotide mutase: AV939_02430.
8) 1-(5-Phospho-D-ribosyl)-5-amino-4-imidazolecarboxylate <=> 1-(5'-Phosphoribosyl)-5-amino-4-(N-succinocarboxamide)-imidazole. ATP + 1-(5-Phospho-D-ribosyl)-5-amino-4-imidazolecarboxylate + L-Aspartate <=> ADP + Orthophosphate + 1-(5'-Phosphoribosyl)-5-amino-4-(N-succinocarboxamide)-imidazole (R04591, EC 6.3.2.6). Catalysed by phosphoribosylaminoimidazole-succinocarboxamide synthase: AV939_05975.
9) 1-(5'-Phosphoribosyl)-5-amino-4-(N-succinocarboxamide)-imidazole <=> 1-(5'-Phosphoribosyl)-5-amino-4-imidazolecarboxamide. 1-(5'-Phosphoribosyl)-5-amino-4-(N-succinocarboxamide)-imidazole <=> Fumarate + 1-(5'-Phosphoribosyl)-5-amino-4-imidazolecarboxamide (R04559, EC 4.3.2.2). Catalysed by adenylosuccinate lyase: AV939_06730.
10) 1-(5'-Phosphoribosyl)-5-amino-4-imidazolecarboxamide <=> 1-(5'-Phosphoribosyl)-5-formamido-4-imidazolecarboxamide. 10-Formyltetrahydrofolate + 1-(5'-Phosphoribosyl)-5-amino-4-imidazolecarboxamide <=> Tetrahydrofolate + 1-(5'-Phosphoribosyl)-5-formamido-4-imidazolecarboxamide (R04560, EC 2.1.2.3). Catalysed by phosphoribosylaminoimidazolecarboxamide formyltransferase / IMP cyclohydrolase: purH (AV939_19210).
11) 1-(5'-Phosphoribosyl)-5-formamido-4-imidazolecarboxamide <=> IMP. IMP + H2O <=> 1-(5'-Phosphoribosyl)-5-formamido-4-imidazolecarboxamide (R01127, EC 3.5.4.10). Catalysed by phosphoribosylaminoimidazolecarboxamide formyltransferase / IMP cyclohydrolase: purH.

Heme biosynthesis, plants and bacteria, glutamate => heme (module M00121, complete in this genome)
1) L-Glutamate <=> L-Glutamyl-tRNA(Glu). tRNA(Glu) + L-Glutamate + ATP <=> L-Glutamyl-tRNA(Glu) + Diphosphate + AMP (R05578, EC 6.1.1.17). Catalysed by glutamyl-tRNA synthetase: AV939_08435.
2) L-Glutamyl-tRNA(Glu) <=> (S)-4-Amino-5-oxopentanoate. L-Glutamyl-tRNA(Glu) + NADPH + H+ <=> (S)-4-Amino-5-oxopentanoate + tRNA(Glu) + NADP+ (R04109, EC 1.2.1.70). Catalysed by glutamyl-tRNA reductase: hemA (AV939_07980).
3) (S)-4-Amino-5-oxopentanoate <=> 5-Aminolevulinate. 5-Aminolevulinate <=> (S)-4-Amino-5-oxopentanoate (R02272, EC 5.4.3.8). Catalysed by glutamate-1-semialdehyde 2,1-aminomutase: AV939_01975.
4) 5-Aminolevulinate <=> Porphobilinogen. 2 5-Aminolevulinate <=> Porphobilinogen + 2 H2O (R00036, EC 4.2.1.24). Catalysed by porphobilinogen synthase: AV939_02390.
5) Porphobilinogen <=> Hydroxymethylbilane. 4 Porphobilinogen + H2O <=> Hydroxymethylbilane + 4 Ammonia (R00084, EC 2.5.1.61). Catalysed by hydroxymethylbilane synthase: AV939_00815.
6) Hydroxymethylbilane <=> Uroporphyrinogen III. Hydroxymethylbilane <=> Uroporphyrinogen III + H2O (R03165, EC 4.2.1.75). Catalysed by uroporphyrinogen-III synthase: AV939_00810.
7) Uroporphyrinogen III <=> Coproporphyrinogen III. Uroporphyrinogen III <=> Coproporphyrinogen III + 4 CO2 (R03197, EC 4.1.1.37). Catalysed by uroporphyrinogen decarboxylase: hemE (AV939_18420).
8) Coproporphyrinogen III <=> Protoporphyrinogen IX. Coproporphyrinogen III + Oxygen <=> Protoporphyrinogen IX + 2 CO2 + 2 H2O (R03220, EC 1.3.3.3). Catalysed by coproporphyrinogen III oxidase: AV939_00130. Alternatively: Coproporphyrinogen III + 2 S-Adenosyl-L-methionine <=> Protoporphyrinogen IX + 2 CO2 + 2 L-Methionine + 2 5'-Deoxyadenosine (R06895, EC 1.3.98.3). Catalysed by oxygen-independent coproporphyrinogen III oxidase: AV939_02885.
9) Protoporphyrinogen IX <=> Protoporphyrin. Protoporphyrinogen IX + 3 Acceptor <=> Protoporphyrin + 3 Reduced acceptor (R12605, EC 1.3.99.-). Catalysed by protoporphyrinogen IX oxidase: AV939_16000.
10) Protoporphyrin <=> Heme. Protoporphyrin + Fe2+ <=> Heme + 2 H+ (R00310, EC 4.98.1.1). Catalysed by protoporphyrin/coproporphyrin ferrochelatase: hemH (AV939_18355).

Histidine biosynthesis, PRPP => histidine (module M00026, complete in this genome)
1) 5-Phospho-alpha-D-ribose 1-diphosphate <=> 1-(5-Phospho-D-ribosyl)-ATP. 1-(5-Phospho-D-ribosyl)-ATP + Diphosphate <=> ATP + 5-Phospho-alpha-D-ribose 1-diphosphate (R01071, EC 2.4.2.17). Catalysed by ATP phosphoribosyltransferase: hisG (AV939_12725).
2) 1-(5-Phospho-D-ribosyl)-ATP <=> Phosphoribosyl-AMP. 1-(5-Phospho-D-ribosyl)-ATP + H2O <=> Phosphoribosyl-AMP + Diphosphate (R04035, EC 3.6.1.31). Catalysed by phosphoribosyl-AMP cyclohydrolase / phosphoribosyl-ATP pyrophosphohydrolase: AV939_12760.
3) Phosphoribosyl-AMP <=> 5-(5-Phospho-D-ribosylaminoformimino)-1-(5-phosphoribosyl)-imidazole-4-carboxamide. Phosphoribosyl-AMP + H2O <=> 5-(5-Phospho-D-ribosylaminoformimino)-1-(5-phosphoribosyl)-imidazole-4-carboxamide (R04037, EC 3.5.4.19). Catalysed by phosphoribosyl-AMP cyclohydrolase / phosphoribosyl-ATP pyrophosphohydrolase: AV939_12760.
4) 5-(5-Phospho-D-ribosylaminoformimino)-1-(5-phosphoribosyl)-imidazole-4-carboxamide <=> N-(5'-Phospho-D-1'-ribulosylformimino)-5-amino-1-(5''-phospho-D-ribosyl)-4-imidazolecarboxamide (R04640, EC 5.3.1.16). Catalysed by phosphoribosylformimino-5-aminoimidazole carboxamide ribotide isomerase: AV939_12750.
5) N-(5'-Phospho-D-1'-ribulosylformimino)-5-amino-1-(5''-phospho-D-ribosyl)-4-imidazolecarboxamide <=> D-erythro-1-(Imidazol-4-yl)glycerol 3-phosphate. N-(5'-Phospho-D-1'-ribulosylformimino)-5-amino-1-(5''-phospho-D-ribosyl)-4-imidazolecarboxamide + L-Glutamine <=> D-erythro-1-(Imidazol-4-yl)glycerol 3-phosphate + 1-(5'-Phosphoribosyl)-5-amino-4-imidazolecarboxamide + L-Glutamate (R04558, EC 4.3.2.10). Catalysed by imidazole glycerol-phosphate synthase subunit HisF: AV939_12755; imidazole glycerol-phosphate synthase subunit HisH: AV939_12745.
6) D-erythro-1-(Imidazol-4-yl)glycerol 3-phosphate <=> 3-(Imidazol-4-yl)-2-oxopropyl phosphate. D-erythro-1-(Imidazol-4-yl)glycerol 3-phosphate <=> 3-(Imidazol-4-yl)-2-oxopropyl phosphate + H2O (R03457, EC 4.2.1.19). Catalysed by imidazoleglycerol-phosphate dehydratase / histidinol-phosphatase: AV939_12740.
7) 3-(Imidazol-4-yl)-2-oxopropyl phosphate <=> L-Histidinol phosphate. L-Histidinol phosphate + 2-Oxoglutarate <=> 3-(Imidazol-4-yl)-2-oxopropyl phosphate + L-Glutamate (R03243, EC 2.6.1.9). Catalysed by histidinol-phosphate aminotransferase: AV939_11445, AV939_12735, AV939_16720.
8) L-Histidinol phosphate <=> L-Histidinol. L-Histidinol phosphate + H2O <=> L-Histidinol + Orthophosphate (R03013, EC 3.1.3.15). Catalysed by imidazoleglycerol-phosphate dehydratase / histidinol-phosphatase: AV939_12740.
9) L-Histidinol <=> L-Histidinal. L-Histidinol + NAD+ <=> L-Histidinal + NADH + H+ (R03012, EC 1.1.1.23). Catalysed by histidinol dehydrogenase: hisD (AV939_12730).
10) L-Histidinal <=> L-Histidine. L-Histidinal + H2O + NAD+ <=> L-Histidine + NADH + H+ (R01163, EC 1.1.1.23). Catalysed by histidinol dehydrogenase: hisD.

Glycolysis (Embden-Meyerhof pathway), glucose => pyruvate (module M00001, complete in this genome)
1) alpha-D-Glucose <=> alpha-D-Glucose 6-phosphate. ATP + alpha-D-Glucose <=> ADP + alpha-D-Glucose 6-phosphate (R01786, EC 2.7.1.2). Catalysed by glucokinase: glk (AV939_11690).
2) alpha-D-Glucose 6-phosphate <=> D-Fructose 6-phosphate. Reaction R13199 (AV939_15530), as in step 9 of module M00004.
3) D-Fructose 6-phosphate <=> D-Fructose 1,6-bisphosphate. ATP + D-Fructose 6-phosphate <=> ADP + D-Fructose 1,6-bisphosphate (R00756, EC 2.7.1.11). Catalysed by 6-phosphofructokinase 1: AV939_10400.
4) D-Fructose 1,6-bisphosphate <=> Glycerone phosphate + D-Glyceraldehyde 3-phosphate (R01068, EC 4.1.2.13). Catalysed by fructose-bisphosphate aldolase, class I: AV939_04340.
5) Glycerone phosphate <=> D-Glyceraldehyde 3-phosphate. D-Glyceraldehyde 3-phosphate <=> Glycerone phosphate (R01015, EC 5.3.1.1). Catalysed by triosephosphate isomerase (TIM): AV939_06520.
6) D-Glyceraldehyde 3-phosphate <=> 3-Phospho-D-glyceroyl phosphate. D-Glyceraldehyde 3-phosphate + Orthophosphate + NAD+ <=> 3-Phospho-D-glyceroyl phosphate + NADH + H+ (R01061, EC 1.2.1.12). Catalysed by glyceraldehyde 3-phosphate dehydrogenase (phosphorylating): AV939_11640, AV939_11675.
7) 3-Phospho-D-glyceroyl phosphate <=> 3-Phospho-D-glycerate. ATP + 3-Phospho-D-glycerate <=> ADP + 3-Phospho-D-glyceroyl phosphate (R01512, EC 2.7.2.3). Catalysed by phosphoglycerate kinase: AV939_04335.
8) 3-Phospho-D-glycerate <=> 2-Phospho-D-glycerate. 2-Phospho-D-glycerate <=> 3-Phospho-D-glycerate (R01518, EC 5.4.2.11). Catalysed by 2,3-bisphosphoglycerate-dependent phosphoglycerate mutase: gpmA (AV939_01775).
9) 2-Phospho-D-glycerate <=> Phosphoenolpyruvate. 2-Phospho-D-glycerate <=> Phosphoenolpyruvate + H2O (R00658, EC 4.2.1.11). Catalysed by enolase 1/2/3: eno (AV939_04755).
10) Phosphoenolpyruvate <=> Pyruvate. ATP + Pyruvate <=> ADP + Phosphoenolpyruvate (R00200, EC 2.7.1.40). Catalysed by pyruvate kinase: AV939_11715.

Lysine biosynthesis, succinyl-DAP pathway, aspartate => lysine (module M00016, complete in this genome)
1) L-Aspartate <=> 4-Phospho-L-aspartate. ATP + L-Aspartate <=> ADP + 4-Phospho-L-aspartate (R00480, EC 2.7.2.4). Catalysed by aspartate kinase: AV939_03945; bifunctional aspartokinase / homoserine dehydrogenase 1: thrA (AV939_15550).
2) 4-Phospho-L-aspartate <=> L-Aspartate 4-semialdehyde. L-Aspartate 4-semialdehyde + Orthophosphate + NADP+ <=> 4-Phospho-L-aspartate + NADPH + H+ (R02291, EC 1.2.1.11). Catalysed by aspartate-semialdehyde dehydrogenase: AV939_08665, AV939_12420.
3) L-Aspartate 4-semialdehyde <=> (2S,4S)-4-Hydroxy-2,3,4,5-tetrahydrodipicolinate. L-Aspartate 4-semialdehyde + Pyruvate <=> (2S,4S)-4-Hydroxy-2,3,4,5-tetrahydrodipicolinate + H2O (R10147, EC 4.3.3.7). Catalysed by 4-hydroxy-tetrahydrodipicolinate synthase: AV939_01300, AV939_05985.
4) (2S,4S)-4-Hydroxy-2,3,4,5-tetrahydrodipicolinate <=> 2,3,4,5-Tetrahydrodipicolinate. 2,3,4,5-Tetrahydrodipicolinate + NAD+ + H2O <=> (2S,4S)-4-Hydroxy-2,3,4,5-tetrahydrodipicolinate + NADH + H+ (R04198, EC 1.17.1.8). Catalysed by 4-hydroxy-tetrahydrodipicolinate reductase: AV939_08160. Alternatively: 2,3,4,5-Tetrahydrodipicolinate + NADP+ + H2O <=> (2S,4S)-4-Hydroxy-2,3,4,5-tetrahydrodipicolinate + NADPH + H+ (R04199, EC 1.17.1.8). Catalysed by 4-hydroxy-tetrahydrodipicolinate reductase: AV939_08160.
5) 2,3,4,5-Tetrahydrodipicolinate <=> N-Succinyl-2-L-amino-6-oxoheptanedioate. Succinyl-CoA + 2,3,4,5-Tetrahydrodipicolinate + H2O <=> CoA + N-Succinyl-2-L-amino-6-oxoheptanedioate (R04365, EC 2.3.1.117). Catalysed by 2,3,4,5-tetrahydropyridine-2,6-dicarboxylate N-succinyltransferase: dapD (AV939_05025).
6) N-Succinyl-2-L-amino-6-oxoheptanedioate <=> N-Succinyl-LL-2,6-diaminoheptanedioate. N-Succinyl-LL-2,6-diaminoheptanedioate + 2-Oxoglutarate <=> N-Succinyl-2-L-amino-6-oxoheptanedioate + L-Glutamate (R04475, EC 2.6.1.17). Catalysed by acetylornithine/N-succinyldiaminopimelate aminotransferase: AV939_02040.
7) N-Succinyl-LL-2,6-diaminoheptanedioate <=> LL-2,6-Diaminoheptanedioate. N-Succinyl-LL-2,6-diaminoheptanedioate + H2O <=> Succinate + LL-2,6-Diaminoheptanedioate (R02734, EC 3.5.1.18). Catalysed by succinyl-diaminopimelate desuccinylase: AV939_07845, AV939_13360.
8) LL-2,6-Diaminoheptanedioate <=> meso-2,6-Diaminoheptanedioate (R02735, EC 5.1.1.7). Catalysed by diaminopimelate epimerase: dapF (AV939_01080).
9) meso-2,6-Diaminoheptanedioate <=> L-Lysine. meso-2,6-Diaminoheptanedioate <=> L-Lysine + CO2 (R00451, EC 4.1.1.20). Catalysed by diaminopimelate decarboxylase: AV939_01085.

Riboflavin biosynthesis, plants and bacteria, GTP => riboflavin/FMN/FAD (module M00125, complete in this genome)
1) GTP <=> 2,5-Diamino-6-(5-phospho-D-ribosylamino)pyrimidin-4(3H)-one. GTP + 4 H2O <=> Formate + 2,5-Diamino-6-(5-phospho-D-ribosylamino)pyrimidin-4(3H)-one + 2 Orthophosphate (R00425, EC 3.5.4.25). Catalysed by GTP cyclohydrolase II: AV939_01005; 3,4-dihydroxy 2-butanone 4-phosphate synthase / GTP cyclohydrolase II: AV939_13085.
2) 2,5-Diamino-6-(5-phospho-D-ribosylamino)pyrimidin-4(3H)-one <=> 5-Amino-6-(5'-phosphoribosylamino)uracil. 2,5-Diamino-6-(5-phospho-D-ribosylamino)pyrimidin-4(3H)-one + H2O <=> 5-Amino-6-(5'-phosphoribosylamino)uracil + Ammonia (R03459, EC 3.5.4.26). Catalysed by diaminohydroxyphosphoribosylaminopyrimidine deaminase / 5-amino-6-(5-phosphoribosylamino)uracil reductase: ribD (AV939_13095).
3) 5-Amino-6-(5'-phosphoribosylamino)uracil <=> 5-Amino-6-(5'-phospho-D-ribitylamino)uracil. 5-Amino-6-(5'-phospho-D-ribitylamino)uracil + NADP+ <=> 5-Amino-6-(5'-phosphoribosylamino)uracil + NADPH + H+ (R03458, EC 1.1.1.193). Catalysed by diaminohydroxyphosphoribosylaminopyrimidine deaminase / 5-amino-6-(5-phosphoribosylamino)uracil reductase: ribD.
4) 5-Amino-6-(5'-phospho-D-ribitylamino)uracil <=> 5-Amino-6-(1-D-ribitylamino)uracil. 5-Amino-6-(5'-phospho-D-ribitylamino)uracil + H2O <=> 5-Amino-6-(1-D-ribitylamino)uracil + Orthophosphate (R07280, EC 3.1.3.104). Catalysed by FMN hydrolase / 5-amino-6-(5-phospho-D-ribitylamino)uracil phosphatase: AV939_01065.
5) New starting compound: D-Ribulose 5-phosphate <=> L-3,4-Dihydroxybutan-2-one 4-phosphate. D-Ribulose 5-phosphate <=> L-3,4-Dihydroxybutan-2-one 4-phosphate + Formate (R07281, EC 4.1.99.12). Catalysed by 3,4-dihydroxy 2-butanone 4-phosphate synthase / GTP cyclohydrolase II: AV939_13085.
6) 5-Amino-6-(1-D-ribitylamino)uracil + L-3,4-Dihydroxybutan-2-one 4-phosphate <=> 6,7-Dimethyl-8-(D-ribityl)lumazine. 5-Amino-6-(1-D-ribitylamino)uracil + L-3,4-Dihydroxybutan-2-one 4-phosphate <=> 6,7-Dimethyl-8-(D-ribityl)lumazine + 2 H2O + Orthophosphate (R04457, EC 2.5.1.78). Catalysed by 6,7-dimethyl-8-ribityllumazine synthase: ribH (AV939_13080).
7) 6,7-Dimethyl-8-(D-ribityl)lumazine <=> Riboflavin. 2 6,7-Dimethyl-8-(D-ribityl)lumazine <=> Riboflavin + 5-Amino-6-(1-D-ribitylamino)uracil (R00066, EC 2.5.1.9). Catalysed by riboflavin synthase: AV939_13090.
8) Riboflavin <=> FMN. ATP + Riboflavin <=> ADP + FMN (R00549, EC 2.7.1.26). Catalysed by riboflavin kinase / FMN adenylyltransferase: AV939_13310.
9) FMN <=> FAD. ATP + FMN <=> Diphosphate + FAD (R00161, EC 2.7.7.2). Catalysed by riboflavin kinase / FMN adenylyltransferase: AV939_13310.

Leucine degradation, leucine => acetoacetate + acetyl-CoA (module M00036, complete in this genome)
1) L-Leucine <=> 4-Methyl-2-oxopentanoate. L-Leucine + 2-Oxoglutarate <=> 4-Methyl-2-oxopentanoate + L-Glutamate (R01090, EC 2.6.1.42). Catalysed by branched-chain amino acid aminotransferase: AV939_19610.
2) 4-Methyl-2-oxopentanoate + Enzyme N6-(lipoyl)lysine => [Dihydrolipoyllysine-residue (2-methylpropanoyl)transferase] S-(3-methylbutanoyl)dihydrolipoyllysine. 4-Methyl-2-oxopentanoate + Thiamin diphosphate <=> 3-Methyl-1-hydroxybutyl-ThPP + CO2 (R07601, EC 1.2.4.4). Catalysed by 2-oxoisovalerate dehydrogenase E1 component subunit alpha: AV939_05250; 2-oxoisovalerate dehydrogenase E1 component subunit beta: AV939_05255. Then: 3-Methyl-1-hydroxybutyl-ThPP + Enzyme N6-(lipoyl)lysine <=> [Dihydrolipoyllysine-residue (2-methylpropanoyl)transferase] S-(3-methylbutanoyl)dihydrolipoyllysine + Thiamin diphosphate (R07602, EC 1.2.4.4). Catalysed by 2-oxoisovalerate dehydrogenase E1 component subunit alpha: AV939_05250; 2-oxoisovalerate dehydrogenase E1 component subunit beta: AV939_05255.
3) [Dihydrolipoyllysine-residue (2-methylpropanoyl)transferase] S-(3-methylbutanoyl)dihydrolipoyllysine <=> 3-Methylbutanoyl-CoA + Enzyme N6-(dihydrolipoyl)lysine. 3-Methylbutanoyl-CoA + Enzyme N6-(dihydrolipoyl)lysine <=> CoA + [Dihydrolipoyllysine-residue (2-methylpropanoyl)transferase] S-(3-methylbutanoyl)dihydrolipoyllysine (R04097, EC 2.3.1.168). Catalysed by 2-oxoisovalerate dehydrogenase E2 component (dihydrolipoyl transacylase): AV939_05260.
4) Enzyme N6-(dihydrolipoyl)lysine <=> Enzyme N6-(lipoyl)lysine. Reaction R07618 (AV939_15185), as in step 6 of module M00009.
5) From the product of step 3: 3-Methylbutanoyl-CoA <=> 3-Methylcrotonyl-CoA. 3-Methylbutanoyl-CoA + FAD <=> 3-Methylcrotonyl-CoA + FADH2 (R04095, EC 1.3.8.4, 1.3.8.7). Catalysed by acyl-CoA dehydrogenase: AV939_00655, AV939_02855; isovaleryl-CoA dehydrogenase: AV939_07290.
6) 3-Methylcrotonyl-CoA <=> 3-Methylglutaconyl-CoA. ATP + 3-Methylcrotonyl-CoA + HCO3- <=> ADP + Orthophosphate + 3-Methylglutaconyl-CoA (R04138, EC 6.4.1.4). Catalysed by 3-methylcrotonyl-CoA carboxylase alpha subunit: AV939_07305; 3-methylcrotonyl-CoA carboxylase beta subunit: AV939_07295.
7) 3-Methylglutaconyl-CoA <=> (S)-3-Hydroxy-3-methylglutaryl-CoA. (S)-3-Hydroxy-3-methylglutaryl-CoA <=> 3-Methylglutaconyl-CoA + H2O (R02085, EC 4.2.1.18). Catalysed by methylglutaconyl-CoA hydratase: AV939_07300.
8) (S)-3-Hydroxy-3-methylglutaryl-CoA <=> Acetoacetate. (S)-3-Hydroxy-3-methylglutaryl-CoA <=> Acetyl-CoA + Acetoacetate (R01360, EC 4.1.3.4). Catalysed by hydroxymethylglutaryl-CoA lyase: AV939_07310, AV939_14605.

Ubiquinone biosynthesis, prokaryotes, chorismate (+ polyprenyl-PP) => ubiquinol (module M00117, complete in this genome)
1) Chorismate <=> 4-Hydroxybenzoate. 4-Hydroxybenzoate + Pyruvate <=> Chorismate (R01302, EC 4.1.3.40). Catalysed by chorismate lyase: AV939_00355.
2) 4-Hydroxybenzoate + all-trans-Polyprenyl diphosphate <=> 4-Hydroxy-3-polyprenylbenzoate. all-trans-Polyprenyl diphosphate + 4-Hydroxybenzoate <=> 4-Hydroxy-3-polyprenylbenzoate + Diphosphate (R05000, EC 2.5.1.39). Catalysed by 4-hydroxybenzoate polyprenyltransferase: ubiA (AV939_00360).
3) 4-Hydroxy-3-polyprenylbenzoate <=> 2-Polyprenylphenol. 2-Polyprenylphenol + CO2 <=> 4-Hydroxy-3-polyprenylbenzoate (R04985, EC 4.1.1.98). Catalysed by 4-hydroxy-3-polyprenylbenzoate decarboxylase: AV939_17670; flavin prenyltransferase: AV939_01115.
4) 2-Polyprenylphenol <=> 2-Polyprenyl-6-hydroxyphenol. 2-Polyprenylphenol + NADPH + H+ + Oxygen <=> 2-Polyprenyl-6-hydroxyphenol + NADP+ + H2O (R08768, EC 1.14.13.240). Catalysed by 2-polyprenylphenol 6-hydroxylase: AV939_15075.
5) 2-Polyprenyl-6-hydroxyphenol <=> 2-Polyprenyl-6-methoxyphenol. 2-Polyprenyl-6-hydroxyphenol + S-Adenosyl-L-methionine <=> 2-Polyprenyl-6-methoxyphenol + S-Adenosyl-L-homocysteine (R08769, EC 2.1.1.222). Catalysed by 2-polyprenyl-6-hydroxyphenyl methylase / 3-demethylubiquinone-9 3-methyltransferase: AV939_05800, AV939_18330.
6) 2-Polyprenyl-6-methoxyphenol <=> 2-Methoxy-6-all-trans-polyprenyl-1,4-benzoquinol. 2-Polyprenyl-6-methoxyphenol + Oxygen <=> 2-Methoxy-6-all-trans-polyprenyl-1,4-benzoquinol + H2O (R12658, EC 1.14.13.-). Catalysed by 2-octaprenyl-6-methoxyphenol hydroxylase: AV939_15080.
7) 2-Methoxy-6-all-trans-polyprenyl-1,4-benzoquinol <=> 5-Methoxy-2-methyl-3-(all-trans-polyprenyl)benzene-1,4-diol. S-Adenosyl-L-methionine + 2-Methoxy-6-all-trans-polyprenyl-1,4-benzoquinol <=> S-Adenosyl-L-homocysteine + 5-Methoxy-2-methyl-3-(all-trans-polyprenyl)benzene-1,4-diol (R09737, EC 2.1.1.201). Catalysed by demethylmenaquinone methyltransferase / 2-methoxy-6-polyprenyl-1,4-benzoquinol methylase: ubiE (AV939_17745).
8) 5-Methoxy-2-methyl-3-(all-trans-polyprenyl)benzene-1,4-diol <=> 3-Demethylubiquinol. 5-Methoxy-2-methyl-3-(all-trans-polyprenyl)benzene-1,4-diol + Reduced acceptor + Oxygen <=> 3-Demethylubiquinol + Acceptor + H2O (R12067, EC 1.14.99.60). Catalysed by 3-demethoxyubiquinol 3-hydroxylase: ubiF (AV939_08080).
9) 3-Demethylubiquinol <=> Ubiquinol. S-Adenosyl-L-methionine + 3-Demethylubiquinol <=> S-Adenosyl-L-homocysteine + Ubiquinol (R12657, EC 2.1.1.64). Catalysed by 2-polyprenyl-6-hydroxyphenyl methylase / 3-demethylubiquinone-9 3-methyltransferase: AV939_05800, AV939_18330.

Deoxyribonucleotide biosynthesis, ADP/GDP/CDP/UDP => dATP/dGTP/dCTP/dUTP (module M00053, complete in this genome)
1) ADP <=> dADP. dADP + Thioredoxin disulfide + H2O <=> Thioredoxin + ADP (R02017, EC 1.17.4.1). Catalysed by ribonucleoside-diphosphate reductase alpha chain: AV939_05805; ribonucleoside-diphosphate reductase beta chain: AV939_05810.
2) dADP <=> dATP. ATP + dADP <=> ADP + dATP (R01137, EC 2.7.4.6). Catalysed by nucleoside-diphosphate kinase: AV939_13525.
3) New starting compound: GDP <=> dGDP. dGDP + Thioredoxin disulfide + H2O <=> GDP + Thioredoxin (R02019, EC 1.17.4.1). Catalysed by ribonucleoside-diphosphate reductase alpha chain: AV939_05805; ribonucleoside-diphosphate reductase beta chain: AV939_05810.
4) dGDP <=> dGTP. ATP + dGDP <=> ADP + dGTP (R01857, EC 2.7.4.6). Catalysed by nucleoside-diphosphate kinase: AV939_13525.
5) New starting compound: CDP <=> dCDP. dCDP + Thioredoxin disulfide + H2O <=> Thioredoxin + CDP (R02024, EC 1.17.4.1). Catalysed by ribonucleoside-diphosphate reductase alpha chain: AV939_05805; ribonucleoside-diphosphate reductase beta chain: AV939_05810.
6) dCDP <=> dCTP. ATP + dCDP <=> ADP + dCTP (R02326, EC 2.7.4.6). Catalysed by nucleoside-diphosphate kinase: AV939_13525.
7) New starting compound: UDP <=> dUDP. dUDP + Thioredoxin disulfide + H2O <=> Thioredoxin + UDP (R02018, EC 1.17.4.1). Catalysed by ribonucleoside-diphosphate reductase alpha chain: AV939_05805; ribonucleoside-diphosphate reductase beta chain: AV939_05810.
8) dUDP <=> dUTP. ATP + dUDP <=> ADP + dUTP (R02331, EC 2.7.4.6). Catalysed by nucleoside-diphosphate kinase: AV939_13525.

Gluconeogenesis, oxaloacetate => fructose-6P (module M00003, complete in this genome)
1) Oxaloacetate <=> Phosphoenolpyruvate. ATP + Oxaloacetate <=> ADP + Phosphoenolpyruvate + CO2 (R00341, EC 4.1.1.49). Catalysed by phosphoenolpyruvate carboxykinase (ATP): AV939_19275.
2) Phosphoenolpyruvate <=> 2-Phospho-D-glycerate. Reaction R00658 (eno), as in step 9 of module M00001.
3) 2-Phospho-D-glycerate <=> 3-Phospho-D-glycerate. Reaction R01518 (gpmA), as in step 8 of module M00001.
4) 3-Phospho-D-glycerate <=> 3-Phospho-D-glyceroyl phosphate. Reaction R01512 (AV939_04335), as in step 7 of module M00001.
5) 3-Phospho-D-glyceroyl phosphate <=> D-Glyceraldehyde 3-phosphate. Reaction R01061 (AV939_11640, AV939_11675), as in step 6 of module M00001.
6) D-Glyceraldehyde 3-phosphate <=> Glycerone phosphate. Reaction R01015 (AV939_06520), as in step 5 of module M00001.
7) Glycerone phosphate + D-Glyceraldehyde 3-phosphate <=> D-Fructose 1,6-bisphosphate. Reaction R01068 (AV939_04340), as in step 4 of module M00001.
8) D-Fructose 1,6-bisphosphate <=> D-Fructose 6-phosphate. D-Fructose 1,6-bisphosphate + H2O <=> D-Fructose 6-phosphate + Orthophosphate (R00762, EC 3.1.3.11). Catalysed by fructose-1,6-bisphosphatase I: AV939_01125.

Siroheme biosynthesis, glutamyl-tRNA => siroheme (module M00846, complete in this genome)
1) L-Glutamyl-tRNA(Glu) <=> (S)-4-Amino-5-oxopentanoate. Reaction R04109 (hemA), as in step 2 of module M00121.
2) (S)-4-Amino-5-oxopentanoate <=> 5-Aminolevulinate. Reaction R02272 (AV939_01975), as in step 3 of module M00121.
3) 5-Aminolevulinate <=> Porphobilinogen. Reaction R00036 (AV939_02390), as in step 4 of module M00121.
4) Porphobilinogen <=> Hydroxymethylbilane. Reaction R00084 (AV939_00815), as in step 5 of module M00121.
5) Hydroxymethylbilane <=> Uroporphyrinogen III. Reaction R03165 (AV939_00810), as in step 6 of module M00121.
6) Uroporphyrinogen III <=> Precorrin 2. 2 S-Adenosyl-L-methionine + Uroporphyrinogen III <=> 2 S-Adenosyl-L-homocysteine + Precorrin 2 (R03194, EC 2.1.1.107). Catalysed by uroporphyrin-III C-methyltransferase / precorrin-2 dehydrogenase / sirohydrochlorin ferrochelatase: AV939_03445; uroporphyrin-III C-methyltransferase: AV939_03615, AV939_11405; uroporphyrin-III C-methyltransferase: AV939_00805.
7) Precorrin 2 <=> Sirohydrochlorin. Precorrin 2 + NAD+ <=> Sirohydrochlorin + NADH + H+ (R03947, EC 1.3.1.76). Catalysed by uroporphyrin-III C-methyltransferase / precorrin-2 dehydrogenase / sirohydrochlorin ferrochelatase: AV939_03445.
8) Sirohydrochlorin <=> Siroheme. Siroheme + 2 H+ <=> Fe2+ + Sirohydrochlorin (R02864, EC 4.99.1.4). Catalysed by uroporphyrin-III C-methyltransferase / precorrin-2 dehydrogenase / sirohydrochlorin ferrochelatase: AV939_03445.

Methylcitrate cycle (module M00982, complete in this genome)
1) Oxaloacetate + Propanoyl-CoA <=> 2-Methylcitrate. 2-Methylcitrate + CoA <=> Propanoyl-CoA + Oxaloacetate + H2O (R00931, EC 2.3.3.5). Catalysed by 2-methylcitrate synthase: AV939_15755.
2) 2-Methylcitrate <=> 2-Methyl-trans-aconitate. 2-Methylcitrate <=> 2-Methyl-trans-aconitate + H2O (R11263, EC 4.2.1.117). Catalysed by 2-methylcitrate dehydratase (2-methyl-trans-aconitate forming): AV939_15760.
3) 2-Methyl-trans-aconitate <=> (Z)-But-2-ene-1,2,3-tricarboxylate (R11264, EC 5.3.3.-). Catalysed by 2-methylaconitate isomerase: AV939_15765.
4) (Z)-But-2-ene-1,2,3-tricarboxylate <=> (2S,3R)-3-Hydroxybutane-1,2,3-tricarboxylate. (2S,3R)-3-Hydroxybutane-1,2,3-tricarboxylate <=> (Z)-But-2-ene-1,2,3-tricarboxylate + H2O (R04425, EC 4.2.1.99). Catalysed by aconitate hydratase 2 / 2-methylisocitrate dehydratase: AV939_03925, AV939_03935; aconitate hydratase A / 2-methylisocitrate dehydratase: acnA.
5) (2S,3R)-3-Hydroxybutane-1,2,3-tricarboxylate <=> Succinate. (2S,3R)-3-Hydroxybutane-1,2,3-tricarboxylate <=> Pyruvate + Succinate (R00409, EC 4.1.3.30). Catalysed by isocitrate/methylisocitrate lyase: AV939_13705; methylisocitrate lyase: prpB (AV939_15750).
6) Succinate <=> Fumarate. Reaction R02164 (sdhA, sdhB, AV939_10645, sdhD), as in step 8 of module M00009.
7) Fumarate <=> (S)-Malate. Reaction R01082 (AV939_05235, aspA), as in step 9 of module M00009.
8) (S)-Malate <=> Oxaloacetate. Reaction R00342 (AV939_17180), as in step 10 of module M00009.

Shikimate pathway, phosphoenolpyruvate + erythrose-4P => chorismate (module M00022, complete in this genome)
1) Phosphoenolpyruvate + D-Erythrose 4-phosphate <=> 2-Dehydro-3-deoxy-D-arabino-heptonate 7-phosphate. Phosphoenolpyruvate + D-Erythrose 4-phosphate + H2O <=> 2-Dehydro-3-deoxy-D-arabino-heptonate 7-phosphate + Orthophosphate (R01826, EC 2.5.1.54). Catalysed by 3-deoxy-7-phosphoheptulonate synthase: AV939_08485, AV939_08925.
2) 2-Dehydro-3-deoxy-D-arabino-heptonate 7-phosphate <=> 3-Dehydroquinate. 2-Dehydro-3-deoxy-D-arabino-heptonate 7-phosphate <=> 3-Dehydroquinate + Orthophosphate (R03083, EC 4.2.3.4). Catalysed by 3-dehydroquinate synthase: AV939_02090.
3) 3-Dehydroquinate <=> 3-Dehydroshikimate. 3-Dehydroquinate <=> 3-Dehydroshikimate + H2O (R03084, EC 4.2.1.10). Catalysed by 3-dehydroquinate dehydratase II: AV939_19135.
4) 3-Dehydroshikimate <=> Shikimate. Shikimate + NADP+ <=> 3-Dehydroshikimate + NADPH + H+ (R02413, EC 1.1.1.25). Catalysed by shikimate dehydrogenase: AV939_00145.
5) Shikimate <=> Shikimate 3-phosphate. ATP + Shikimate <=> ADP + Shikimate 3-phosphate (R02412, EC 2.7.1.71). Catalysed by shikimate kinase: aroK (AV939_02095).
6) Shikimate 3-phosphate <=> 5-O-(1-Carboxyvinyl)-3-phosphoshikimate. Phosphoenolpyruvate + Shikimate 3-phosphate <=> Orthophosphate + 5-O-(1-Carboxyvinyl)-3-phosphoshikimate (R03460, EC 2.5.1.19). Catalysed by 3-phosphoshikimate 1-carboxyvinyltransferase: AV939_05785.
7) 5-O-(1-Carboxyvinyl)-3-phosphoshikimate <=> Chorismate. 5-O-(1-Carboxyvinyl)-3-phosphoshikimate <=> Chorismate + Orthophosphate (R01714, EC 4.2.3.5). Catalysed by chorismate synthase: AV939_09405.

Pyridoxal phosphate biosynthesis, erythrose-4P => pyridoxal-P (module M00124, complete in this genome)
1) D-Erythrose 4-phosphate <=> 4-Phospho-D-erythronate. D-Erythrose 4-phosphate + NAD+ + H2O <=> 4-Phospho-D-erythronate + NADH + H+ (R01825, EC 1.2.1.72). Catalysed by D-erythrose 4-phosphate dehydrogenase: gapA (AV939_04330).
2) 4-Phospho-D-erythronate <=> 2-Oxo-3-hydroxy-4-phosphobutanoate. 4-Phospho-D-erythronate + NAD+ <=> 2-Oxo-3-hydroxy-4-phosphobutanoate + NADH + H+ (R04210, EC 1.1.1.290). Catalysed by erythronate-4-phosphate dehydrogenase: AV939_12425.
3) 2-Oxo-3-hydroxy-4-phosphobutanoate <=> O-Phospho-4-hydroxy-L-threonine. O-Phospho-4-hydroxy-L-threonine + 2-Oxoglutarate <=> 2-Oxo-3-hydroxy-4-phosphobutanoate + L-Glutamate (R05085, EC 2.6.1.52). Catalysed by phosphoserine aminotransferase: AV939_05790.
4) O-Phospho-4-hydroxy-L-threonine <=> 2-Amino-3-oxo-4-phosphonooxybutyrate. O-Phospho-4-hydroxy-L-threonine + NAD+ <=> 2-Amino-3-oxo-4-phosphonooxybutyrate + NADH + H+ (R05681, EC 1.1.1.262). Catalysed by 4-hydroxythreonine-4-phosphate dehydrogenase: AV939_03970.
5) 2-Amino-3-oxo-4-phosphonooxybutyrate <=> 3-Amino-2-oxopropyl phosphate. 2-Amino-3-oxo-4-phosphonooxybutyrate <=> 3-Amino-2-oxopropyl phosphate + CO2 (R07406, EC 1.1.1.262). Catalysed by 4-hydroxythreonine-4-phosphate dehydrogenase: AV939_03970.
6) 3-Amino-2-oxopropyl phosphate <=> Pyridoxine phosphate. 3-Amino-2-oxopropyl phosphate + 1-Deoxy-D-xylulose 5-phosphate <=> Pyridoxine phosphate + Orthophosphate + 2 H2O (R05838, EC 2.6.99.2). Catalysed by pyridoxine 5-phosphate synthase: AV939_04015.
7) Pyridoxine phosphate <=> Pyridoxal phosphate. Pyridoxine phosphate + Oxygen <=> Hydrogen peroxide + Pyridoxal phosphate (R00278, EC 1.4.3.5). Catalysed by pyridoxamine 5'-phosphate oxidase: AV939_06970, AV939_13150.

UDP-MurNAc biosynthesis, Fru-6P => UDP-MurNAc (module M00995, complete in this genome)
1) D-Fructose 6-phosphate <=> D-Glucosamine 6-phosphate. L-Glutamine + D-Fructose 6-phosphate <=> L-Glutamate + D-Glucosamine 6-phosphate (R00768, EC 2.6.1.16). Catalysed by glutamine---fructose-6-phosphate transaminase (isomerizing): AV939_19015.
2) D-Glucosamine 6-phosphate <=> alpha-D-Glucosamine 1-phosphate. alpha-D-Glucosamine 1-phosphate <=> D-Glucosamine 6-phosphate (R02060, EC 5.4.2.10). Catalysed by phosphoglucosamine mutase: glmM (AV939_06525).
3) alpha-D-Glucosamine 1-phosphate <=> N-Acetyl-alpha-D-glucosamine 1-phosphate. Acetyl-CoA + alpha-D-Glucosamine 1-phosphate <=> CoA + N-Acetyl-alpha-D-glucosamine 1-phosphate (R05332, EC 2.3.1.157). Catalysed by bifunctional UDP-N-acetylglucosamine pyrophosphorylase / glucosamine-1-phosphate N-acetyltransferase: glmU (AV939_19025).
